Starch and sucrose metabolism in Lactobacillus delbrueckii subsp. lactis
Subsystem of Lactobacillus delbrueckii subsp. lactis strain KCCM 34717 (Tjmoutinho/Lactobacillus), a genome-scale metabolic model of Lactobacillus delbrueckii subsp. lactis. It holds 9 reactions and 10 genes.
The model file names no subsystems; reactions are grouped by the subsystem or pathway that their identifiers have in BiGG, VMH, KEGG or MetaCyc, so a group may be only a fragment of its pathway.

1. alpha,alpha-Trehalose:orthophosphate beta-D-glucosyltransferase, EC 2.4.1.64
   Phosphate + TRHL <-> D-Glucose + beta-D-Glucose 1-phosphate  (cytosol)
   Genes: 29397_._15_._peg_._1650

2. Maltose:phosphate 1-beta-D-glucosyltransferase, EC 2.4.1.8
   Phosphate + Maltose <-> D-Glucose + beta-D-Glucose 1-phosphate  (cytosol)
   Genes: 29397_._15_._peg_._1650

3. alpha,alpha-Trehalose-6-phosphate phosphoglucohydrolase, EC 3.2.1.122, 3.2.1.93
   H2O + Trehalose 6-phosphate <-> D-Glucose + D-glucose-6-phosphate  (cytosol)
   Genes: 29397_._15_._peg_._2161

4. Maltodextrin glucosidase (maltotriose), EC 2.4.1.8, 3.2.1.20
   H2O + Amylotriose <-> D-Glucose + Maltose  (cytosol)
   Genes: 29397_._15_._peg_._1653

5. maltose glucohydrolase, EC 3.2.1.20
   H2O + Maltose -> 2 D-Glucose  (cytosol)
   Genes: 29397_._15_._peg_._1653 or 29397_._15_._peg_._1644

6. beta-D-Glucose 1-phosphate 1,6-phosphomutase, EC 5.4.2.6
   beta-D-Glucose 1-phosphate <-> beta-D-Glucose 6-phosphate  (cytosol)
   Genes: 29397_._15_._peg_._1649 or 29397_._15_._peg_._1649

7. Maltose-6'-phosphate 6-phosphoglucohydrolase, EC 3.2.1.122
   H2O + maltose-6-phosphate -> D-Glucose + D-glucose-6-phosphate  (cytosol)
   Genes: 29397_._15_._peg_._41 or 29397_._15_._peg_._42

8. sucrose:phosphate alpha-D-glucosyltransferase, EC 2.4.1.7
   Phosphate + Sucrose <-> D-Fructose + Glucose-1-phosphate  (cytosol)
   Genes: 29397_._15_._peg_._1788

9. 3-phospho-D-glyceroyl-phosphate:alpha-D-glucose-1-phosphate 6-phosphotransferase, EC 2.7.1.106
   H+ + Glucose-1-phosphate + 1,3-Bisphospho-D-glycerate <-> 3-Phosphoglycerate + alpha-D-glucose-1,6-biphosphate  (cytosol)
   Genes: 29397_._15_._peg_._94 or 29397_._15_._peg_._994

Genes: 29397_._15_._peg_._1653, 29397_._15_._peg_._1644, 29397_._15_._peg_._1650, 29397_._15_._peg_._94, 29397_._15_._peg_._994, 29397_._15_._peg_._1649, 29397_._15_._peg_._2161, 29397_._15_._peg_._41, 29397_._15_._peg_._42, 29397_._15_._peg_._1788